GCA_029023865.1 (dienerlab/2026_strain_course): sucrose degradation VII (sucrose 3-dehydrogenase)
Organism: an organism or community that the file does not name
3 reactions and 1 gene.

- ATP + D-Fructose => H+ + ADP + D-fructose-6-phosphate in the cytosol. ATP:D-fructose 6-phosphotransferase (EC 2.7.1.1, 2.7.1.2), encoded by CP118969_1_2260.
- ATP + D-Fructose => H+ + ADP + 6-O-phosphonato-beta-D-fructofuranose in the cytosol. ATP:D-fructose 6-phosphotransferase (EC 2.7.1.1, 2.7.1.2), encoded by CP118969_1_2260.
- ATP + FRUCTOSE => H+ + ADP + 6-O-phosphonato-beta-D-fructofuranose in the cytosol. ATP:D-fructose 6-phosphotransferase (EC 2.7.1.1, 2.7.1.2), encoded by CP118969_1_2260.